Path2Models BMID000000142068: Cysteine and methionine metabolism
Organism: Chlamydia trachomatis L2b/Ams1
5 reactions and 6 genes.
The model assigns no subsystems; reactions are grouped by the KEGG pathway of their KEGG reaction, so a group may be only a fragment of its pathway. Arrows are two-way because the pipeline did not curate directions.

1. ATP:L-aspartate 4-phosphotransferase, EC 2.7.2.4
   ATP + L-aspartate(1-) <=> 4-phosphonato-L-aspartic acid(2-) + ADP  (intracellular)
   Genes: L2BAMS1_00375 or MetaCyc_GJU4_383_MONOMER or MetaCyc_GJU4_713_MONOMER

2. L-Aspartate-4-semialdehyde:NADP+ oxidoreductase (phosphorylating), EC 1.2.1.11
   H(+) + 4-phosphonato-L-aspartic acid(2-) + NADPH <=> L-aspartate 4-semialdehyde + NADP(+) + phosphate  (intracellular)
   Genes: L2BAMS1_00376 or MetaCyc_GJU4_384_MONOMER

3. L-homoserine:NADP+ oxidoreductase, EC 1.1.1.3
   H(+) + L-aspartate 4-semialdehyde + NADPH <=> L-homoserine zwitterion + NADP(+)  (intracellular)
   Genes: MetaCyc_GJU4_383_MONOMER

4. 5-Methyltetrahydrofolate:L-homocysteine S-methyltransferase, EC 2.1.1.13, 2.1.1.14
   L-methionine zwitterion + (6S)-5,6,7,8-tetrahydrofolate <=> homocysteine zwitterion + 5-methyltetrahydrofolate(2-)  (intracellular)

5. L-cysteate:2-oxoglutarate aminotransferase, EC 2.6.1.1
   2-oxoglutarate + L-cysteate(1-) <=> 3-sulfonatopyruvate(2-) + L-glutamate  (intracellular)
   Genes: MetaCyc_GJU4_672_MONOMER

Genes: L2BAMS1_00375, MetaCyc_GJU4_383_MONOMER, MetaCyc_GJU4_713_MONOMER, L2BAMS1_00376, MetaCyc_GJU4_384_MONOMER, MetaCyc_GJU4_672_MONOMER